Nucleotide Metabolism in an organism or community that the file does not name
Subsystem of model1 (rafaefarrukh/BSc_Thesis), a genome-scale metabolic model of an organism or community that the file does not name. It holds 19 reactions and 11 genes.
The model file names no subsystems; reactions are grouped by the subsystem or pathway that their identifiers have in BiGG, VMH, KEGG or MetaCyc, so a group may be only a fragment of its pathway.

1. Adenylate kinase (Inorganic triphosphate) (ADK2), EC 2.7.4.3
   AMP + Inorganic triphosphate ⇌ ADP + Diphosphate  (cytosol)
   Genes: MPDKNC_00177

2. ADPribose diphosphatase (ADPRDP_1)
   ADPribose + H2O → AMP + 2 H+ + Alpha-D-Ribose 5-phosphate  (cytosol)
   Genes: MPDKNC_01144

3. Aspartate carbamoyltransferase (ASPCT_2)
   L-Aspartate + Carbamoyl phosphate → N-Carbamoyl-L-aspartate + H+ + Phosphate  (cytosol)
   Genes: MPDKNC_01965

4. ATP pyridoxal 5'-phosphotransferase (ATPX5P)
   ATP + Pyridoxamine → ADP + H+ + Pyridoxamine 5'-phosphate  (cytosol)
   Genes: MPDKNC_04220

5. CMP deaminase (CMPDAi), EC 3.5.4.12
   CMP + H2O + H+ → Ammonium + UMP  (cytosol)
   Genes: MPDKNC_03005

6. CTP synthase  NH3 (CTPS1), EC 6.3.4.2
   ATP + Ammonium + UTP → ADP + CTP + 2 H+ + Phosphate  (cytosol)
   Genes: MPDKNC_04186

7. Deoxyadenosine kinase (DADNK_1)
   ATP + Deoxyadenosine → ADP + DAMP + H+  (cytosol)
   Genes: MPDKNC_00026

8. ATP deoxyguanosine 5'-phosphotransferase (DGNSK_1)
   ATP + Deoxyguanosine → ADP + DGMP + H+  (cytosol)
   Genes: MPDKNC_00026

9. Deoxyuridine phosphorylase (DURIPP_1)
   Deoxyuridine + Phosphate ⇌ 2-Deoxy-D-ribose 1-phosphate + Uracil  (cytosol)
   Genes: MPDKNC_02781

10. 5-Methylcytosine aminohydrolase (MCSNAH), EC 3.5.4.1
   5-Methylcytosine + H2O + H+ → Ammonium + Thymine  (cytosol)
   Genes: MPDKNC_00030

11. NAD kinase dTTP (NADKd)
   DTTP + NAD+ ⇌ DTDP + H+ + NADP+  (cytosol)
   Genes: MPDKNC_01743

12. Nucleoside triphosphate pyrophosphorylase (ditp) (NTPP10_1)
   DITP(4-) + H2O → DIMP C10H12N4O7P + H+ + Diphosphate  (cytosol)
   Genes: MPDKNC_03151

13. Nucleoside triphosphate pyrophosphorylase (xtp) (NTPP11_1)
   H2O + XTP → H+ + Diphosphate + Xanthosine 5'-phosphate  (cytosol)
   Genes: MPDKNC_03151

14. Nucleoside triphosphate pyrophosphorylase (dgtp) (NTPP1_1)
   DGTP + H2O → DGMP + H+ + Diphosphate  (cytosol)
   Genes: MPDKNC_03151

15. Nucleoside triphosphate pyrophosphorylase (gtp) (NTPP2_1)
   GTP + H2O → GMP + H+ + Diphosphate  (cytosol)
   Genes: MPDKNC_03151

16. Nucleoside triphosphate pyrophosphorylase (utp) (NTPP8_1)
   H2O + UTP → H+ + Diphosphate + UMP  (cytosol)
   Genes: MPDKNC_03151

17. Nucleoside triphosphate pyrophosphorylase (itp) (NTPP9_1)
   H2O + ITP → H+ + IMP + Diphosphate  (cytosol)
   Genes: MPDKNC_03151

18. Pyrimidine-nucleoside phosphorylase (cytosine) (PYNP1_1)
   Cytidine + Phosphate ⇌ Cytosine + Alpha-D-Ribose 1-phosphate  (cytosol)
   Genes: MPDKNC_02781

19. Pyrimidine-nucleoside phosphorylase (uracil) (PYNP2r_1)
   Phosphate + Uridine → Alpha-D-Ribose 1-phosphate + Uracil  (cytosol)
   Genes: MPDKNC_02781